One subsystem of Akkermansia muciniphila ATCC BAA-835 (cgj-tang/MAMBO_MCMC_run), a genome-scale metabolic model of Akkermansia muciniphila: 9 reactions and 8 genes.
The model file names no subsystems; reactions are grouped by the subsystem or pathway that their identifiers have in BiGG, VMH, KEGG or MetaCyc, so a group may be only a fragment of its pathway.

- L-2-amino-3-oxobutanoic acid + H+ -> ammonioacetone + CO2 in the cytosol. L-2-amino-3-oxobutanoate decarboxylation (spontaneous) (EC 1.1.1.381), no gene assigned.
- LL-2,6-Diaminoheptanedioate <-> meso-2,6-Diaminoheptanedioate in the cytosol. diaminopimelate epimerase (EC 5.1.1.7), encoded by 349741.23.peg.54 [g149].
- meso-2,6-Diaminoheptanedioate + H+ -> CO2 + L-lysinium(1+) in the cytosol. diaminopimelate decarboxylase (EC 4.1.1.20), encoded by 349741.23.peg.845 [g148].
- L-homoserine + NADP+ <-> L-Aspartate 4-semialdehyde + H+ + NADPH in the cytosol. homoserine dehydrogenase (NADPH) (EC 1.1.1.3), encoded by 349741.23.peg.2333 [g273].
- L-Aspartate 4-semialdehyde + NADP+ + phosphate <-> 4-Phospho-L-aspartate + H+ + NADPH in the cytosol. aspartate-semialdehyde dehydrogenase (EC 1.2.1.11), encoded by 349741.23.peg.1493 [g104].
- L-Aspartate 4-semialdehyde + pyruvate -> 2,3-Dihydrodipicolinate + 2 H2O + H+ in the cytosol. dihydrodipicolinate synthase (EC 4.3.3.7), encoded by 349741.6.peg.2220 [g159] or 349741.23.peg.305 [g160].
- 2,3-Dihydrodipicolinate + H+ + NADPH -> NADP+ + 2,3,4,5-Tetrahydrodipicolinate in the cytosol. dihydrodipicolinate reductase (NADPH) (EC 1.3.1.26), encoded by 349741.23.peg.304 [g158].
- ATP + L-homoserine -> ADP + H+ + O-phosphonato-L-homoserine(2-) in the cytosol. homoserine kinase (EC 2.7.1.39), encoded by 349741.23.peg.1409 [g132].
- H2O + O-phosphonato-L-homoserine(2-) -> phosphate + L-threonine in the cytosol. threonine synthase (EC 4.2.3.1), no gene assigned.

Genes: 349741.23.peg.1493, 349741.23.peg.845, 349741.23.peg.54, 349741.23.peg.304, 349741.6.peg.2220, 349741.23.peg.305, 349741.23.peg.2333, 349741.23.peg.1409

Subsystem: Threonine and Lysine Metabolism